One subsystem of GCA_001729785.1 (dienerlab/2026_strain_course), a genome-scale metabolic model of an organism or community that the file does not name: 14 reactions and 9 genes.

1. glycerol-3-phosphate dehydrogenase (menaquinone 7), EC 1.1.5.3
   Glycerol-3-phosphate + Menaquinone 7 → Glycerone-phosphate + mql7  (cytosol)
   Genes: CP017183_1_2935 and CP017183_1_2936 and CP017183_1_2937

2. sn-glycerol 3-phosphate:ubiquinone-8 oxidoreductase, EC 1.1.5.3
   Glycerol-3-phosphate + Ubiquinone-8 → Glycerone-phosphate + Ubiquinol-8  (cytosol)
   Genes: CP017183_1_2935 and CP017183_1_2936 and CP017183_1_2937

3. glycerol-3-phosphate dehydrogenase (methylmenaquinone 7), EC 1.1.5.3
   Glycerol-3-phosphate + methylmenaquinone 7 → Glycerone-phosphate + methymenaquinol 7  (cytosol)
   Genes: CP017183_1_2935 and CP017183_1_2936 and CP017183_1_2937

4. sn-glycerol 3-phosphate:ubiquinone oxidoreductase, EC 1.1.5.3
   Glycerol-3-phosphate + Q → Glycerone-phosphate + QH2  (cytosol)
   Genes: CP017183_1_2935 and CP017183_1_2936 and CP017183_1_2937

5. sn-glycerol 3-phosphate:quinone oxidoreductase, EC 1.1.5.3
   Glycerol-3-phosphate + Chinone → Glycerone-phosphate + Quinol  (cytosol)
   Genes: CP017183_1_2935 and CP017183_1_2936 and CP017183_1_2937

6. fumarate reductase, EC 1.3.5.1
   Fumarate + Menaquinol 8 → Succinate + Menaquinone 8  (cytosol)
   Genes: (CP017183_1_1236 or CP017183_1_3208 or CP017183_1_382 or CP017183_1_383) and CP017183_1_380 and CP017183_1_381

7. fumarate reductase complex (i.e. FRD, involved in anaerobic respiration, repressed in aerobic respiration), EC 1.3.5.1
   Succinate + Ubiquinone-8 → Fumarate + Ubiquinol-8  (cytosol)
   Genes: (CP017183_1_1236 or CP017183_1_3208 or CP017183_1_382 or CP017183_1_383) and CP017183_1_380 and CP017183_1_381

8. fumarate reductase, EC 1.3.5.1
   Fumarate + 2-Demethylmenaquinol 8 → Succinate + 2-Demethylmenaquinone 8  (cytosol)
   Genes: (CP017183_1_1236 or CP017183_1_3208 or CP017183_1_382 or CP017183_1_383) and CP017183_1_380 and CP017183_1_381

9. Succinic dehydrogenase, EC 1.3.5.1
   Succinate + Ubiquinone-6 → Fumarate + Ubiquinol-6  (cytosol)
   Genes: (CP017183_1_1236 or CP017183_1_3208 or CP017183_1_382 or CP017183_1_383) and CP017183_1_380 and CP017183_1_381

10. fumarate reductase, EC 1.3.5.1
   Fumarate + Menaquinol6 → Succinate + Menaquinone6  (cytosol)
   Genes: (CP017183_1_1236 or CP017183_1_3208 or CP017183_1_382 or CP017183_1_383) and CP017183_1_380 and CP017183_1_381

11. succinate dehydrogenase (menaquinol 7:0 proton), EC 1.3.5.1
   Fumarate [cytosol] + mql7 [extracellular space] ⇌ Succinate [cytosol] + Menaquinone 7 [extracellular space]
   Genes: (CP017183_1_1236 or CP017183_1_3208 or CP017183_1_382 or CP017183_1_383) and CP017183_1_380 and CP017183_1_381

12. succinate dehydrogenase (methylmenaquinol 7: 0proton), EC 1.3.5.1
   Fumarate [cytosol] + methymenaquinol 7 [extracellular space] → Succinate [cytosol] + methylmenaquinone 7 [extracellular space]
   Genes: (CP017183_1_1236 or CP017183_1_3208 or CP017183_1_382 or CP017183_1_383) and CP017183_1_380 and CP017183_1_381

13. anaerobic glycerol-3-phosphate dehydrogenase, EC 1.1.5.3
   Glycerol-3-phosphate + 2-Demethylmenaquinone 8 → Glycerone-phosphate + 2-Demethylmenaquinol 8  (cytosol)
   Genes: CP017183_1_2935 and CP017183_1_2936 and CP017183_1_2937

14. glycerol-3-phosphate dehydrogenase (menaquinone-8), EC 1.1.5.3
   Glycerol-3-phosphate + Menaquinone 8 → Glycerone-phosphate + Menaquinol 8  (cytosol)
   Genes: CP017183_1_2935 and CP017183_1_2936 and CP017183_1_2937

Subsystem: glycerol-3-phosphate to fumarate electron transfer